Sulfur cycle - Thermococcus thioreducens
KEGG pathway ttd01320
Organism: Thermococcus thioreducens (Prokaryotes > Archaea > Methanobacteriota > Thermococcus)
Derived from the reference map by orthology, which does not show that the pathway is active here.
Only part of this genome's gene assignments is listed here.
Class: Pathway map

Sulfur is one of the six most common chemical elements CHNOPS that constitute living organisms. This map shows a biogeochemical cycle of sulfur compounds and how different microorganisms are responsible for chemical transformations under different environments including atmospheric, hydrospheric and lithospheric environments. Details of chemical reactions and responsible enzymes are shown in map00920 for Sulfur metabolism. Here chemical transformations are represented by KEGG modules, including sulfur reduction from elemental sulfur to hydrogen sulfide by sulfur-reducing bacteria and archaea, sulfide oxidation from hydrogen sulfide to elemental sulfur by sulfur-oxidizing phototrophs, sulfur oxidataion from thiosulfate to sulfate by sulfur-oxidizing chemotrophs, dissimilatory sulfate reduction by sulfate-reducing bacteria and archaea, and assimilatory sulfate reduction by both prokaryotes and eukaryotes excluding animals.

Assimilatory sulfate reduction, sulfate => H2S (module M00176, partly present):
1) Sulfate => Adenylyl sulfate. ATP + Sulfate <=> Diphosphate + Adenylyl sulfate (R00529, EC 2.7.7.4). Catalysed by sulfate adenylyltransferase: A3L14_01195.
2) Adenylyl sulfate => 3'-Phosphoadenylyl sulfate. ATP + Adenylyl sulfate <=> ADP + 3'-Phosphoadenylyl sulfate (R00509, EC 2.7.1.25). Catalysed by adenylylsulfate kinase: A3L14_01170.
3) 3'-Phosphoadenylyl sulfate => Sulfite. Thioredoxin + 3'-Phosphoadenylyl sulfate <=> Thioredoxin disulfide + Sulfite + Adenosine 3',5'-bisphosphate (R02021, EC 1.8.4.8). Catalysed by phosphoadenosine phosphosulfate reductase: A3L14_07860.
4) Sulfite => Hydrogen sulfide. Reaction R00858 or R00859.

Further reactions:
  Links Hydrogen sulfide and Sulfur. Hydrogen sulfide + NAD+ <=> Sulfur + NADH + H+ (R10419, EC 1.8.1.18). Catalysed by CoA-dependent NAD(P)H sulfur oxidoreductase: A3L14_03115.
  Links Hydrogen sulfide and Sulfur. Hydrogen sulfide + NADP+ <=> Sulfur + NADPH + H+ (R10438, EC 1.8.1.18). Catalysed by CoA-dependent NAD(P)H sulfur oxidoreductase: A3L14_03115.

Modules complete in this genome:
  Sulfur reduction, sulfur => sulfide (M00986)
